Naphthalene degradation - Mycobacterium tuberculosis CDC1551
KEGG pathway mtc00626
Organism: Mycobacterium tuberculosis CDC1551 (Prokaryotes > Bacteria > Actinomycetota > Mycobacterium)
Genes are placed on KEGG's reference pathway by orthology. The organism may not use every step.
Class: Metabolism > Xenobiotics biodegradation and metabolism

[Reactions]
1-Hydroxymethylnaphthalene => 1-Naphthaldehyde. 1-Hydroxymethylnaphthalene + NAD+ <=> 1-Naphthaldehyde + NADH + H+ (R06917, EC 1.1.1.1). Catalysed by alcohol dehydrogenase: MT1581; S-(hydroxymethyl)glutathione dehydrogenase / alcohol dehydrogenase: MT0786; alcohol dehydrogenase, propanol-preferring: MT1911.
(2-Naphthyl)methanol => 2-Naphthaldehyde. (2-Naphthyl)methanol + NAD+ <=> 2-Naphthaldehyde + NADH + H+ (R06927, EC 1.1.1.1). Catalysed by alcohol dehydrogenase: MT1581; S-(hydroxymethyl)glutathione dehydrogenase / alcohol dehydrogenase: MT0786; alcohol dehydrogenase, propanol-preferring: MT1911.
